Metabolic pathways - Pseudomonas izuensis (part 9 of 10)
KEGG pathway piz01100
Organism: Pseudomonas izuensis (Prokaryotes > Bacteria > other Gammaproteobacteria > Pseudomonas)
The steps and any description are KEGG's general ones. This genome's genes are matched to them by orthology.

Further reactions:
Androstenedione <=> Androsta-1,4-diene-3,17-dione. Androstenedione + Acceptor <=> Androsta-1,4-diene-3,17-dione + Reduced acceptor (R09884, EC 1.3.99.4). Catalysed by 3-oxosteroid 1-dehydrogenase: LAB08_R28000, LAB08_R40830.
Androsta-1,4-diene-3,17-dione <=> 9alpha-Hydroxyandrosta-1,4-diene-3,17-dione. Androsta-1,4-diene-3,17-dione + 2 Reduced ferredoxin + 2 H+ + Oxygen <=> 9alpha-Hydroxyandrosta-1,4-diene-3,17-dione + 2 Oxidized ferredoxin + H2O (R09860, EC 1.14.15.30). Catalysed by 3-ketosteroid 9alpha-monooxygenase subunit A: LAB08_R40910; 3-ketosteroid 9alpha-monooxygenase subunit B: LAB08_R40790.
3-Hydroxy-9,10-secoandrosta-1,3,5(10)-triene-9,17-dione <=> 3,4-Dihydroxy-9,10-secoandrosta-1,3,5(10)-triene-9,17-dione. 3-Hydroxy-9,10-secoandrosta-1,3,5(10)-triene-9,17-dione + Reduced FMN + Oxygen <=> 3,4-Dihydroxy-9,10-secoandrosta-1,3,5(10)-triene-9,17-dione + FMN + H2O (R09819, EC 1.14.14.12). Catalysed by 3-hydroxy-9,10-secoandrosta-1,3,5(10)-triene-9,17-dione monooxygenase: LAB08_R28720, LAB08_R40750; 3-hydroxy-9,10-secoandrosta-1,3,5(10)-triene-9,17-dione monooxygenase reductase component: LAB08_R34800.
3,4-Dihydroxy-9,10-secoandrosta-1,3,5(10)-triene-9,17-dione <=> 3-Hydroxy-5,9,17-trioxo-4,5:9,10-disecoandrosta-1(10),2-dien-4-oate. 3,4-Dihydroxy-9,10-secoandrosta-1,3,5(10)-triene-9,17-dione + Oxygen <=> 3-Hydroxy-5,9,17-trioxo-4,5:9,10-disecoandrosta-1(10),2-dien-4-oate (R04597, EC 1.13.11.25). Catalysed by 3,4-dihydroxy-9,10-secoandrosta-1,3,5(10)-triene-9,17-dione 4,5-dioxygenase: LAB08_R40730.
3-Hydroxy-5,9,17-trioxo-4,5:9,10-disecoandrosta-1(10),2-dien-4-oate <=> 3-[(3aS,4S,7aS)-7a-Methyl-1,5-dioxo-octahydro-1H-inden-4-yl]propanoate. 3-Hydroxy-5,9,17-trioxo-4,5:9,10-disecoandrosta-1(10),2-dien-4-oate + H2O <=> 3-[(3aS,4S,7aS)-7a-Methyl-1,5-dioxo-octahydro-1H-inden-4-yl]propanoate + (2Z,4Z)-2-Hydroxyhexa-2,4-dienoate (R09883, EC 3.7.1.17). Catalysed by 4,5:9,10-diseco-3-hydroxy-5,9,17-trioxoandrosta-1(10),2-diene-4-oate hydrolase: LAB08_R40980.
3-[(3aS,4S,7aS)-7a-Methyl-1,5-dioxo-octahydro-1H-inden-4-yl]propanoate <=> 3-[(3aS,4S,7aS)-7a-Methyl-1,5-dioxo-octahydro-1H-inden-4-yl]propanoyl-CoA. ATP + 3-[(3aS,4S,7aS)-7a-Methyl-1,5-dioxo-octahydro-1H-inden-4-yl]propanoate + CoA <=> AMP + Diphosphate + 3-[(3aS,4S,7aS)-7a-Methyl-1,5-dioxo-octahydro-1H-inden-4-yl]propanoyl-CoA (R10769, EC 6.2.1.41). Catalysed by HIP---CoA ligase: LAB08_R40810.
Thymine <=> Thymidine. Thymidine + Orthophosphate <=> Thymine + 2-Deoxy-D-ribose 1-phosphate (R01570, EC 2.4.2.2). Catalysed by purine/pyrimidine-nucleoside phosphorylase: LAB08_R43000.
dTTP <=> dTMP. dTTP + H2O <=> dTMP + Diphosphate (R11323, EC 3.6.1.9, 3.6.1.-). Catalysed by nucleoside triphosphate diphosphatase: mazG; nucleoside triphosphate pyrophosphatase: maf.
dTMP <=> Thymine. dTMP + H2O <=> Thymine + 2-Deoxy-D-ribose 1-phosphate (R12956, EC 3.2.2.10). Catalysed by pyrimidine/purine-5'-nucleotide nucleosidase: LAB08_R37650.
Thymidine <=> dTMP. dTMP + H2O <=> Thymidine + Orthophosphate (R01569, EC 3.1.3.5). Catalysed by 5'-nucleotidase: LAB08_R43550; 5'/3'-nucleotidase: surE, LAB08_R40860.
Toluene <=> o-Cresol. Toluene + Oxygen + NADH + H+ <=> o-Cresol + NAD+ + H2O (R03560, EC 1.14.13.243). Catalysed by phenol/toluene 2-monooxygenase (NADH) P3/A3: LAB08_R22510; phenol/toluene 2-monooxygenase (NADH) P1/A1: LAB08_R22490; phenol/toluene 2-monooxygenase (NADH) P2/A2: LAB08_R22500; phenol/toluene 2-monooxygenase (NADH) P4/A4: LAB08_R22520; phenol/toluene 2-monooxygenase (NADH) P5/A5: LAB08_R22530; phenol/toluene 2-monooxygenase (NADH) P0/A0: LAB08_R22480.
o-Cresol <=> 2,3-Dihydroxytoluene. o-Cresol + Oxygen + NADH + H+ <=> 2,3-Dihydroxytoluene + NAD+ + H2O (R03608, EC 1.14.13.243). Catalysed by phenol/toluene 2-monooxygenase (NADH) P3/A3: LAB08_R22510; phenol/toluene 2-monooxygenase (NADH) P1/A1: LAB08_R22490; phenol/toluene 2-monooxygenase (NADH) P2/A2: LAB08_R22500; phenol/toluene 2-monooxygenase (NADH) P4/A4: LAB08_R22520; phenol/toluene 2-monooxygenase (NADH) P5/A5: LAB08_R22530; phenol/toluene 2-monooxygenase (NADH) P0/A0: LAB08_R22480.
7,8-Diaminononanoate <=> 8-Amino-7-(carboxyamino)nonanoate. 7,8-Diaminononanoate + CO2 <=> 8-Amino-7-(carboxyamino)nonanoate (R12933, EC 6.3.3.3). Catalysed by dethiobiotin synthetase: bioD.
3-Hydroxypimeloyl-CoA <=> 3-Oxopimeloyl-CoA. 3-Hydroxypimeloyl-CoA + NAD+ <=> 3-Oxopimeloyl-CoA + NADH + H+ (R05305, EC 1.1.1.35). Catalysed by 3-hydroxyacyl-CoA dehydrogenase / enoyl-CoA hydratase / 3-hydroxybutyryl-CoA epimerase: LAB08_R43840; 3-hydroxyacyl-CoA dehydrogenase / enoyl-CoA hydratase / 3-hydroxybutyryl-CoA epimerase / enoyl-CoA isomerase: fadB; 3-hydroxyacyl-CoA dehydrogenase: LAB08_R35710.
3-Oxopimeloyl-CoA <=> Glutaryl-CoA. 3-Oxopimeloyl-CoA + CoA <=> Glutaryl-CoA + Acetyl-CoA (R05586, EC 2.3.1.16). Catalysed by acetyl-CoA acyltransferase: LAB08_R14770, fadA.
Biotin <=> Biotinyl-5'-AMP. ATP + Biotin <=> Diphosphate + Biotinyl-5'-AMP (R01074, EC 6.3.4.15). Catalysed by BirA family transcriptional regulator, biotin operon repressor / biotin---[acetyl-CoA-carboxylase] ligase: birA (LAB08_R54960).
Biotinyl-5'-AMP <=> Holo-[carboxylase]. Biotinyl-5'-AMP + Apo-[carboxylase] <=> AMP + Holo-[carboxylase] (R05145, EC 6.3.4.15). Catalysed by BirA family transcriptional regulator, biotin operon repressor / biotin---[acetyl-CoA-carboxylase] ligase: birA.
(S)-Allantoin <=> (R)(-)-Allantoin (R03925, EC 5.1.99.3). Catalysed by allantoin racemase: LAB08_R15510.
(S)-Ureidoglycolate <=> Urea. (S)-Ureidoglycolate <=> Glyoxylate + Urea (R00776, EC 4.3.2.3). Catalysed by ureidoglycolate lyase: LAB08_R44200.
Urea <=> Urea-1-carboxylate. ATP + Urea + HCO3- <=> ADP + Orthophosphate + Urea-1-carboxylate (R00774, EC 6.3.4.6). Catalysed by urea/guanidine carboxylase: uca (LAB08_R12570).
Urea-1-carboxylate <=> CO2. Urea-1-carboxylate + H2O <=> 2 CO2 + 2 Ammonia (R00005, EC 3.5.1.54). Catalysed by allophanate hydrolase: atzF (LAB08_R12560).
Urea <=> HCO3-. Urea + 2 H2O <=> HCO3- + 2 Ammonia (R13420, EC 3.5.1.5). Catalysed by urease subunit alpha: ureC (LAB08_R05420); urease subunit beta: LAB08_R05430; urease subunit gamma: ureA (LAB08_R05460).
HCO3- <=> CO2. HCO3- + H+ <=> CO2 + H2O (R10092, EC 4.2.1.1). Catalysed by carbonic anhydrase: LAB08_R00780, LAB08_R18180, LAB08_R32900, can (LAB08_R51720).
alpha-Maltose 1-phosphate <=> Amylose. alpha-Maltose 1-phosphate + Amylose(n) <=> Orthophosphate + Amylose(n+2) (R09994, EC 2.4.99.16). Catalysed by starch synthase (maltosyl-transferring): LAB08_R31100.
Starch <=> Dextrin. Starch <=> Dextrin + Maltose (R02112, EC 3.2.1.1). Catalysed by maltose alpha-D-glucosyltransferase / alpha-amylase: treS (LAB08_R31090).
Maltodextrin <=> Maltose. Maltodextrin + H2O <=> Maltose (R11262, EC 3.2.1.1). Catalysed by maltose alpha-D-glucosyltransferase / alpha-amylase: treS.
Maltose <=> alpha,alpha-Trehalose (R01557, EC 5.4.99.16). Catalysed by maltose alpha-D-glucosyltransferase / alpha-amylase: treS.
Maltose <=> D-Glucose. Amylose + n D-Glucose <=> n Maltose (R05196, EC 2.4.1.25). Catalysed by 4-alpha-glucanotransferase: malQ.
S-Adenosyl-L-homocysteine <=> S-Inosyl-L-homocysteine. S-Adenosyl-L-homocysteine + H2O <=> S-Inosyl-L-homocysteine + Ammonia (R00193, EC 3.5.4.28). Catalysed by 5-methylthioadenosine/S-adenosylhomocysteine deaminase: LAB08_R14920.
Tetrahydrobiopterin <=> 4a-Hydroxytetrahydrobiopterin. L-Phenylalanine + Tetrahydrobiopterin + Oxygen <=> L-Tyrosine + 4a-Hydroxytetrahydrobiopterin (R07211, EC 1.14.16.1). Catalysed by phenylalanine-4-hydroxylase: LAB08_R46380.
4a-Hydroxytetrahydrobiopterin <=> Dihydrobiopterin. 4a-Hydroxytetrahydrobiopterin <=> Dihydrobiopterin + H2O (R04734, EC 4.2.1.96). Catalysed by 4a-hydroxytetrahydrobiopterin dehydratase: LAB08_R46390.
Tetrahydrobiopterin <=> 7,8-Dihydrobiopterin. Tetrahydrobiopterin + NADP+ <=> 7,8-Dihydrobiopterin + NADPH + H+ (R11765, EC 1.5.1.3). Catalysed by dihydrofolate reductase: LAB08_R57490.
O-Acetyl-L-serine <=> S-Sulfo-L-cysteine. O-Acetyl-L-serine + Thiosulfate <=> S-Sulfo-L-cysteine + Acetate (R03132, EC 2.5.1.144). Catalysed by S-sulfo-L-cysteine synthase (O-acetyl-L-serine-dependent): cysM (LAB08_R46770).
Naringenin <=> Naringenin 7-O-beta-D-glucoside. Naringenin 7-O-beta-D-glucoside + H2O <=> Naringenin + beta-D-Glucose (R13081, EC 3.2.1.21). Catalysed by beta-glucosidase: bglX.
Tyramine <=> 4-Hydroxyphenylacetaldehyde. Tyramine + H2O + Oxygen <=> 4-Hydroxyphenylacetaldehyde + Ammonia + Hydrogen peroxide (R02382, EC 1.4.3.21, 1.4.3.4). Catalysed by monoamine oxidase: LAB08_R56770; primary-amine oxidase: tynA.
1,3-Diaminopropane <=> 3-Aminopropanal. 1,3-Diaminopropane + Oxygen + H2O <=> 3-Aminopropanal + Ammonia + Hydrogen peroxide (R03139, EC 1.4.3.21). Catalysed by primary-amine oxidase: tynA.
(S)-4-Hydroxymandelonitrile <=> Dhurrin. Dhurrin + H2O <=> (S)-4-Hydroxymandelonitrile + beta-D-Glucose (R10035, EC 3.2.1.21). Catalysed by beta-glucosidase: bglX.
Reduced FMN <=> FMN. Reduced FMN + NADP+ <=> FMN + NADPH + H+ (R05706, EC 1.5.1.38). Catalysed by FMN reductase: msuE, ssuE.
Reduced FMN <=> Dimethylbenzimidazole. Reduced FMN + Oxygen <=> Dimethylbenzimidazole + D-Erythrose 4-phosphate + H2O (R09083, EC 1.13.11.79). Catalysed by 5,6-dimethylbenzimidazole synthase: bluB (LAB08_R44850).
Reduced FMN <=> Prenylated FMNH2. Dimethylallyl phosphate + Reduced FMN <=> Prenylated FMNH2 + Orthophosphate (R11225, EC 2.5.1.129). Catalysed by flavin prenyltransferase: ubiX.
Methylamine <=> Formaldehyde. Methylamine + H2O + 2 Amicyanin <=> Formaldehyde + Ammonia + 2 Reduced amicyanin + 2 H+ (R00606, EC 1.4.9.1). Catalysed by quinohemoprotein amine dehydrogenase: peaA (LAB08_R42330); methylamine dehydrogenase light chain: LAB08_R20860; methylamine dehydrogenase heavy chain: LAB08_R20890.
Formaldehyde <=> Formate. Formaldehyde + NAD+ + H2O <=> Formate + NADH + H+ (R00604, EC 1.2.1.46). Catalysed by glutathione-independent formaldehyde dehydrogenase: fdhA (LAB08_R56030).
Formaldehyde <=> S-(Hydroxymethyl)glutathione. Glutathione + Formaldehyde <=> S-(Hydroxymethyl)glutathione (R06982, EC 4.4.1.22). Catalysed by S-(hydroxymethyl)glutathione synthase: gfa (LAB08_R35430).
S-(Hydroxymethyl)glutathione <=> S-Formylglutathione. S-(Hydroxymethyl)glutathione + NAD+ <=> S-Formylglutathione + NADH + H+ (R06983, EC 1.1.1.284). Catalysed by S-(hydroxymethyl)glutathione dehydrogenase / alcohol dehydrogenase: LAB08_R11080, LAB08_R34970.
S-Formylglutathione <=> Formate. S-Formylglutathione + H2O <=> Formate + Glutathione (R00527, EC 3.1.2.12). Catalysed by S-formylglutathione hydrolase: fghA (LAB08_R11090), fghA (LAB08_R36410).
5,6,7,8-Tetrahydromethanopterin + Formaldehyde <=> 5,10-Methylenetetrahydromethanopterin. 5,6,7,8-Tetrahydromethanopterin + Formaldehyde <=> 5,10-Methylenetetrahydromethanopterin + H2O (R08058, EC 4.2.1.147). Catalysed by 5,6,7,8-tetrahydromethanopterin hydro-lyase: fae (LAB08_R38260).
D-Galacturonate <=> D-Galactaro-1,5-lactone. D-Galacturonate + NAD+ <=> D-Galactaro-1,5-lactone + NADH + H+ (R10841, EC 1.1.1.203). Catalysed by uronate dehydrogenase: LAB08_R32370.
Molybdoenzyme molybdenum cofactor <=> Guanylyl molybdenum cofactor. Molybdoenzyme molybdenum cofactor + GTP <=> Guanylyl molybdenum cofactor + Diphosphate (R11581, EC 2.7.7.77). Catalysed by molybdenum cofactor guanylyltransferase: mobA (LAB08_R43100).
Molybdoenzyme molybdenum cofactor <=> Cytidylyl molybdenum cofactor. Molybdoenzyme molybdenum cofactor + CTP <=> Cytidylyl molybdenum cofactor + Diphosphate (R11582, EC 2.7.7.76). Catalysed by molybdenum cofactor cytidylyltransferase: LAB08_R13680.
Dopamine <=> 3,4-Dihydroxyphenylacetaldehyde. Dopamine + H2O + Oxygen <=> 3,4-Dihydroxyphenylacetaldehyde + Ammonia + Hydrogen peroxide (R04300, EC 1.4.3.21, 1.4.3.4). Catalysed by monoamine oxidase: LAB08_R56770; primary-amine oxidase: tynA.
3-Methoxytyramine <=> 3-Methoxy-4-hydroxyphenylacetaldehyde. 3-Methoxytyramine + H2O + Oxygen <=> 3-Methoxy-4-hydroxyphenylacetaldehyde + Hydrogen peroxide + Ammonia (R04890, EC 1.4.3.4). Catalysed by monoamine oxidase: LAB08_R56770.
5-Oxoproline <=> L-Glutamate. ATP + 5-Oxoproline + 2 H2O <=> ADP + Orthophosphate + L-Glutamate (R00251, EC 3.5.2.9). Catalysed by 5-oxoprolinase (ATP-hydrolysing) subunit A: LAB08_R13190; 5-oxoprolinase (ATP-hydrolysing) subunit B: pxpB (LAB08_R13200); 5-oxoprolinase (ATP-hydrolysing) subunit C: LAB08_R13210.
Propanoate <=> Propanoyl-CoA. ATP + Propanoate + CoA <=> ADP + Orthophosphate + Propanoyl-CoA (R00920, EC 6.2.1.13). Catalysed by acetate---CoA ligase (ADP-forming): LAB08_R27890.
Propanoate <=> Propanoyl-CoA. ATP + Propanoate + CoA <=> AMP + Diphosphate + Propanoyl-CoA (R00925, EC 6.2.1.1). Catalysed by acetyl-CoA synthetase: acs, LAB08_R27310, LAB08_R34100.
myo-Inositol 4-phosphate <=> myo-Inositol. myo-Inositol 4-phosphate + H2O <=> myo-Inositol + Orthophosphate (R01186, EC 3.1.3.25). Catalysed by myo-inositol-1(or 4)-monophosphatase: LAB08_R09150.
Glycerone <=> Glycerol. Glycerol + NAD+ <=> Glycerone + NADH + H+ (R01034, EC 1.1.1.6). Catalysed by glycerol dehydrogenase: LAB08_R23200, LAB08_R25000.
Agmatine <=> N-Carbamoylputrescine. Agmatine + H2O <=> N-Carbamoylputrescine + Ammonia (R01416, EC 3.5.3.12). Catalysed by agmatine deiminase: aguA (LAB08_R02560), LAB08_R37040, LAB08_R37070.
N-Carbamoylputrescine <=> Putrescine. N-Carbamoylputrescine + H2O <=> Putrescine + CO2 + Ammonia (R01152, EC 3.5.1.53). Catalysed by N-carbamoylputrescine amidase: aguB (LAB08_R02550), aguB (LAB08_R37060).
4-Aminobutyraldehyde <=> 4-Aminobutanoate. 4-Aminobutyraldehyde + NADP+ + H2O <=> 4-Aminobutanoate + NADPH + H+ (R01986, EC 1.2.1.3). Catalysed by aldehyde dehydrogenase (NAD+): LAB08_R20710, LAB08_R23590, LAB08_R25290, LAB08_R27920, LAB08_R28060, LAB08_R36320.
4-Aminobutyraldehyde <=> 4-Aminobutanoate. 4-Aminobutyraldehyde + NAD+ + H2O <=> 4-Aminobutanoate + NADH + H+ (R02549, EC 1.2.1.19, 1.2.1.3, 1.2.1.-). Catalysed by aldehyde dehydrogenase (NAD+): LAB08_R20710, LAB08_R23590, LAB08_R25290, LAB08_R27920, LAB08_R28060, LAB08_R36320; aminobutyraldehyde dehydrogenase: LAB08_R10290, LAB08_R10340; 4-guanidinobutyraldehyde dehydrogenase / NAD-dependent aldehyde dehydrogenase: LAB08_R23230, LAB08_R33490, LAB08_R58990.
N-Methylputrescine <=> 1-Methylpyrrolinium. N-Methylputrescine + Oxygen + H+ <=> 1-Methylpyrrolinium + Hydrogen peroxide + Ammonia (R04027, EC 1.4.3.21). Catalysed by primary-amine oxidase: tynA.
Putrescine <=> 4-Aminobutyraldehyde. Putrescine + Pyruvate <=> 4-Aminobutyraldehyde + L-Alanine (R08714, EC 2.6.1.113). Catalysed by putrescine---pyruvate transaminase: LAB08_R29040, LAB08_R57900.
L-Noradrenaline <=> 3,4-Dihydroxymandelaldehyde. L-Noradrenaline + H2O + Oxygen <=> 3,4-Dihydroxymandelaldehyde + Ammonia + Hydrogen peroxide (R02532, EC 1.4.3.4). Catalysed by monoamine oxidase: LAB08_R56770.
3,4-Dihydroxymandelaldehyde <=> L-Adrenaline. L-Adrenaline + H2O + Oxygen <=> 3,4-Dihydroxymandelaldehyde + Methylamine + Hydrogen peroxide (R02919, EC 1.4.3.4). Catalysed by monoamine oxidase: LAB08_R56770.
L-Metanephrine <=> 3-Methoxy-4-hydroxyphenylglycolaldehyde. L-Metanephrine + H2O + Oxygen <=> 3-Methoxy-4-hydroxyphenylglycolaldehyde + Hydrogen peroxide + Methylamine (R04894, EC 1.4.3.4). Catalysed by monoamine oxidase: LAB08_R56770.
3,4-Dihydroxymandelaldehyde <=> 3,4-Dihydroxyphenylethyleneglycol. 3,4-Dihydroxyphenylethyleneglycol + NAD+ <=> 3,4-Dihydroxymandelaldehyde + NADH + H+ (R04880, EC 1.1.1.1). Catalysed by S-(hydroxymethyl)glutathione dehydrogenase / alcohol dehydrogenase: LAB08_R11080, LAB08_R34970.
L-Normetanephrine <=> 3-Methoxy-4-hydroxyphenylglycolaldehyde. L-Normetanephrine + H2O + Oxygen <=> 3-Methoxy-4-hydroxyphenylglycolaldehyde + Ammonia + Hydrogen peroxide (R04893, EC 1.4.3.4). Catalysed by monoamine oxidase: LAB08_R56770.
Creatine <=> Sarcosine. Creatine + H2O <=> Sarcosine + Urea (R01566, EC 3.5.3.3). Catalysed by creatinase: LAB08_R29430.
Creatinine <=> Creatine. Creatinine + H2O <=> Creatine (R01884, EC 3.5.2.10). Catalysed by creatinine amidohydrolase: LAB08_R29390.
Creatinine <=> N-Methylhydantoin. Creatinine + H2O <=> N-Methylhydantoin + Ammonia (R02922, EC 3.5.4.21). Catalysed by cytosine/creatinine deaminase: codA.
L-Glutamate 5-semialdehyde <=> L-Glutamate. L-Glutamate 5-semialdehyde + NAD+ + H2O <=> L-Glutamate + NADH + H+ (R00245, EC 1.2.1.88). Catalysed by RHH-type transcriptional regulator, proline utilization regulon repressor / proline dehydrogenase / delta 1-pyrroline-5-carboxylate dehydrogenase: putA.
3'-Phosphoadenylyl sulfate <=> Adenylyl sulfate. 3'-Phosphoadenylyl sulfate + H2O <=> Adenylyl sulfate + Orthophosphate (R00508, EC 3.1.3.7). Catalysed by 3'(2'), 5'-bisphosphate nucleotidase: cysQ (LAB08_R02500).
Parapyruvate <=> Pyruvate. Parapyruvate <=> 2 Pyruvate (R00008, EC 4.1.3.17). Catalysed by 4-hydroxy-4-methyl-2-oxoglutarate aldolase: LAB08_R18930, LAB08_R36510.
sn-Glycerol 3-phosphate <=> Glycerone phosphate. sn-Glycerol 3-phosphate + NAD+ <=> Glycerone phosphate + NADH + H+ (R00842, EC 1.1.1.94). Catalysed by glycerol-3-phosphate dehydrogenase (NAD(P)+): LAB08_R46660.
sn-Glycerol 3-phosphate <=> Glycerone phosphate. sn-Glycerol 3-phosphate + NADP+ <=> Glycerone phosphate + NADPH + H+ (R00844, EC 1.1.1.94). Catalysed by glycerol-3-phosphate dehydrogenase (NAD(P)+): LAB08_R46660.
sn-Glycerol 3-phosphate <=> Glycerol. ATP + Glycerol <=> ADP + sn-Glycerol 3-phosphate (R00847, EC 2.7.1.30). Catalysed by glycerol kinase: glpK (LAB08_R49830).
sn-Glycerol 3-phosphate <=> Glycerone phosphate. sn-Glycerol 3-phosphate + FAD <=> Glycerone phosphate + FADH2 (R00848, EC 1.1.5.3). Catalysed by glycerol-3-phosphate dehydrogenase: glpD (LAB08_R49850).
sn-Glycerol 3-phosphate <=> 1-Acyl-sn-glycerol 3-phosphate. Acyl phosphate + sn-Glycerol 3-phosphate <=> 1-Acyl-sn-glycerol 3-phosphate + Orthophosphate (R12241, EC 2.3.1.275). Catalysed by acyl phosphate:glycerol-3-phosphate acyltransferase: plsY (LAB08_R55470).
1,2-Diacyl-sn-glycerol <=> Phosphatidate. ATP + 1,2-Diacyl-sn-glycerol <=> ADP + Phosphatidate (R02240, EC 2.7.1.107). Catalysed by diacylglycerol kinase (ATP): LAB08_R11300.
3-(Methylthio)propanoate <=> 1,2-Dihydroxy-5-(methylthio)pent-1-en-3-one. 1,2-Dihydroxy-5-(methylthio)pent-1-en-3-one + Oxygen <=> 3-(Methylthio)propanoate + Formate + CO (R07363, EC 1.13.11.53). Catalysed by 1,2-dihydroxy-3-keto-5-methylthiopentene dioxygenase: LAB08_R43990.
1-Aminocyclopropane-1-carboxylate <=> 2-Oxobutanoate. 1-Aminocyclopropane-1-carboxylate + H2O <=> 2-Oxobutanoate + Ammonia (R00997, EC 3.5.99.7). Catalysed by 1-aminocyclopropane-1-carboxylate deaminase: LAB08_R40090.
Ethanolamine <=> Acetaldehyde. Ethanolamine <=> Acetaldehyde + Ammonia (R00749, EC 4.3.1.7). Catalysed by ethanolamine ammonia-lyase large subunit: LAB08_R53950; ethanolamine ammonia-lyase small subunit: eutC (LAB08_R53960).
CDP-diacylglycerol <=> Phosphatidylglycerophosphate. CDP-diacylglycerol + sn-Glycerol 3-phosphate <=> CMP + Phosphatidylglycerophosphate (R01801, EC 2.7.8.5). Catalysed by CDP-diacylglycerol---glycerol-3-phosphate 3-phosphatidyltransferase: pgsA (LAB08_R25730).
Phosphatidylglycerophosphate <=> Phosphatidylglycerol. Phosphatidylglycerophosphate + H2O <=> Phosphatidylglycerol + Orthophosphate (R02029, EC 3.1.3.27). Catalysed by phosphatidylglycerophosphatase A: LAB08_R54160.
Cardiolipin <=> Phosphatidylglycerol. 2 Phosphatidylglycerol <=> Cardiolipin + Glycerol (R07390, EC 2.7.8.-). Catalysed by cardiolipin synthase A/B: clsB (LAB08_R54400), cls (LAB08_R60060).
Cardiolipin <=> Phosphatidylglycerol. Phosphatidylglycerol + Phosphatidylethanolamine <=> Cardiolipin + Ethanolamine (R11062, EC 2.7.8.-). Catalysed by cardiolipin synthase C: LAB08_R34050, LAB08_R58970.
D-Glucose 6-phosphate <=> D-Glucose. ATP + D-Glucose <=> ADP + D-Glucose 6-phosphate (R00299, EC 2.7.1.2). Catalysed by glucokinase: LAB08_R48280.
D-Glucose 6-phosphate <=> D-Fructose 6-phosphate (R00771, EC 5.3.1.9). Catalysed by glucose-6-phosphate isomerase: pgi.
Glutathione <=> Cys-Gly. Glutathione + H2O <=> Cys-Gly + L-Glutamate (R00494, EC 3.4.19.13). Catalysed by gamma-glutamyltranspeptidase / glutathione hydrolase: ggt (LAB08_R39030), ggt (LAB08_R51620).
Cys-Gly <=> Glycine + L-Cysteine. Cys-Gly + H2O <=> L-Cysteine + Glycine (R00899, EC 3.4.11.1, 3.4.11.2). Catalysed by leucyl aminopeptidase: LAB08_R09450; aminopeptidase N: pepN (LAB08_R31700).
Glutathione <=> (5-L-Glutamyl)-L-amino acid. Glutathione + L-Amino acid <=> Cys-Gly + (5-L-Glutamyl)-L-amino acid (R01262, EC 2.3.2.2). Catalysed by gamma-glutamyltranspeptidase / glutathione hydrolase: ggt.
Glutathione <=> R-S-Glutathione. RX + Glutathione <=> Halide + R-S-Glutathione (R03522, EC 2.5.1.18). Catalysed by glutathione S-transferase: yfcF (LAB08_R08660), LAB08_R13530, LAB08_R22450, gstA (LAB08_R23110), LAB08_R47950, LAB08_R48710, LAB08_R58600, LAB08_R60180.
R-S-Glutathione <=> R-S-Cysteinylglycine. R-S-Glutathione + H2O <=> R-S-Cysteinylglycine + L-Glutamate (R03916, EC 2.3.2.2). Catalysed by gamma-glutamyltranspeptidase / glutathione hydrolase: ggt.
R-S-Cysteinylglycine <=> S-Substituted L-cysteine. R-S-Cysteinylglycine + H2O <=> S-Substituted L-cysteine + Glycine (R04951, EC 3.4.11.1, 3.4.11.2). Catalysed by leucyl aminopeptidase: LAB08_R09450; aminopeptidase N: pepN.
Glutathione disulfide <=> Glutathione. 2 Glutathione + NADP+ <=> Glutathione disulfide + NADPH + H+ (R00115, EC 1.8.1.7). Catalysed by glutathione reductase (NADPH): gorA (LAB08_R26640).
Glutathione <=> 5-Oxoproline + Cys-Gly. Glutathione <=> Cys-Gly + 5-Oxoproline (R11861, EC 4.3.2.7). Catalysed by glutathione-specific gamma-glutamylcyclotransferase: LAB08_R39000, LAB08_R58320.
Glutathione disulfide <=> Glutathione. Hydrogen peroxide + 2 Glutathione <=> Glutathione disulfide + 2 H2O (R00274, EC 1.11.1.9). Catalysed by glutathione peroxidase: LAB08_R08060, LAB08_R43300, LAB08_R44740.
L-Fucose <=> L-Fucono-1,5-lactone. L-Fucose + NAD+ <=> L-Fucono-1,5-lactone + NADH + H+ (R08926, EC 1.1.1.122). Catalysed by D-threo-aldose 1-dehydrogenase: LAB08_R37970.
(R)-2,3-Dihydroxypropane-1-sulfonate <=> (2R)-3-Sulfolactate. (R)-2,3-Dihydroxypropane-1-sulfonate + 2 NAD+ + H2O <=> (2R)-3-Sulfolactate + 2 NADH + 2 H+ (R09545, EC 1.1.1.308). Catalysed by sulfopropanediol 3-dehydrogenase: hisD (LAB08_R35550).
Nitroalkane <=> Nitrite. Ethylnitronate + Oxygen + Reduced FMN <=> Acetaldehyde + Nitrite + FMN + H2O (R00025, EC 1.13.12.16). Catalysed by nitronate monooxygenase: LAB08_R26520, LAB08_R33690, LAB08_R55080.
Peptide <=> L-Proline. Peptide + H2O <=> L-Proline + Peptide (R00135, EC 3.4.11.5). Catalysed by proline iminopeptidase: pip (LAB08_R03350).
(R)-Malate <=> Pyruvate. (R)-Malate + NAD+ <=> Pyruvate + CO2 + NADH + H+ (R00215, EC 1.1.1.83). Catalysed by tartrate dehydrogenase/decarboxylase / D-malate dehydrogenase: LAB08_R20670, LAB08_R21260.
4-Carboxy-4-hydroxy-2-oxoadipate <=> Oxaloacetate. 4-Carboxy-4-hydroxy-2-oxoadipate <=> Oxaloacetate + Pyruvate (R00350, EC 4.1.3.17). Catalysed by 4-hydroxy-4-methyl-2-oxoglutarate aldolase: LAB08_R18930, LAB08_R36510.
4-Hydroxy-2-oxoglutarate <=> Glyoxylate. 4-Hydroxy-2-oxoglutarate <=> Pyruvate + Glyoxylate (R00470, EC 4.1.3.42). Catalysed by 2-dehydro-3-deoxyphosphogluconate aldolase / (4S)-4-hydroxy-2-oxoglutarate aldolase: LAB08_R48150.
L-Asparagine <=> L-Aspartate. L-Asparagine + H2O <=> L-Aspartate + Ammonia (R00485, EC 3.5.1.1, 3.5.1.38). Catalysed by L-asparaginase: LAB08_R59740; glutamin-(asparagin-)ase: LAB08_R18240.
Formamide <=> Ammonia. Formamide + H2O <=> Formate + Ammonia (R00524, EC 3.5.1.49). Catalysed by formamidase: LAB08_R20360.
Nitrile <=> Ammonia. Nitrile + 2 H2O <=> Carboxylate + Ammonia (R00540, EC 3.5.5.1). Catalysed by nitrilase: LAB08_R30840, LAB08_R33000.
L-Asparagine <=> L-Aspartate. ATP + L-Aspartate + L-Glutamine + H2O <=> AMP + Diphosphate + L-Asparagine + L-Glutamate (R00578, EC 6.3.5.4). Catalysed by asparagine synthase (glutamine-hydrolysing): LAB08_R14710.
ITP <=> IMP. ITP + H2O <=> IMP + Diphosphate (R00720, EC 3.6.1.66). Catalysed by XTP/dITP diphosphohydrolase: rdgB; nucleoside triphosphate diphosphatase: mazG.
ITP <=> IDP. ATP + IDP <=> ADP + ITP (R00722, EC 2.7.4.6). Catalysed by nucleoside-diphosphate kinase: ndk.
Ethanol <=> Acetaldehyde. Ethanol + NADP+ <=> Acetaldehyde + NADPH + H+ (R00746, EC 1.1.1.2). Catalysed by alcohol/geraniol dehydrogenase (NADP+): LAB08_R34870; alcohol dehydrogenase (NADP+): LAB08_R28410.
Ethanol <=> Acetaldehyde. Ethanol + NAD+ <=> Acetaldehyde + NADH + H+ (R00754, EC 1.1.1.1). Catalysed by S-(hydroxymethyl)glutathione dehydrogenase / alcohol dehydrogenase: LAB08_R11080, LAB08_R34970; alcohol / (R,R)-butanediol / aldehyde dehydrogenase: LAB08_R48970.
Mannitol <=> D-Fructose. Mannitol + NAD+ <=> D-Fructose + NADH + H+ (R00868, EC 1.1.1.67). Catalysed by mannitol 2-dehydrogenase: LAB08_R30360.
D-Ribose <=> D-Ribose 5-phosphate. ATP + D-Ribose <=> ADP + D-Ribose 5-phosphate (R01051, EC 2.7.1.15). Catalysed by ribokinase: rbsK (LAB08_R18300).
ADP-ribose <=> D-Ribose 5-phosphate. ADP-ribose + H2O <=> AMP + D-Ribose 5-phosphate (R01054, EC 3.6.1.13, 3.6.1.-). Catalysed by ADP-ribose diphosphatase: LAB08_R04540; ADP compounds hydrolase: nudE (LAB08_R02490), nudE (LAB08_R40930).
Butanal <=> Butanoyl-CoA. Butanal + CoA + NAD+ <=> Butanoyl-CoA + NADH + H+ (R01172, EC 1.2.1.10, 1.2.1.87). Catalysed by acetaldehyde dehydrogenase: LAB08_R28790; acetaldehyde/propanal dehydrogenase: LAB08_R40960.
2-Oxosuccinamate <=> Oxaloacetate. 2-Oxosuccinamate + H2O <=> Oxaloacetate + Ammonia (R00348, EC 3.5.1.3). Catalysed by omega-amidase: LAB08_R09360.
Acyl-[acyl-carrier protein] <=> trans-2,3-Dehydroacyl-[acyl-carrier protein]. Acyl-[acyl-carrier protein] + NADP+ <=> trans-2,3-Dehydroacyl-[acyl-carrier protein] + NADPH + H+ (R01404, EC 1.3.1.10). Catalysed by enoyl-[acyl-carrier protein] reductase I: LAB08_R31950.
5-Methylcytosine <=> Thymine. 5-Methylcytosine + H2O <=> Thymine + Ammonia (R01411, EC 3.5.4.1). Catalysed by cytosine/creatinine deaminase: codA.
Cob(I)alamin <=> Cobamide coenzyme. ATP + Cob(I)alamin <=> Triphosphate + Cobamide coenzyme (R01492, EC 2.5.1.17). Catalysed by cob(I)alamin adenosyltransferase: LAB08_R48690; cob(I)alamin adenosyltransferase: cobO.
2-Amino-2-deoxy-D-gluconate <=> 2-Dehydro-3-deoxy-D-gluconate. 2-Amino-2-deoxy-D-gluconate <=> 2-Dehydro-3-deoxy-D-gluconate + Ammonia (R01544, EC 4.3.1.9). Catalysed by glucosaminate ammonia-lyase: trxB (LAB08_R08100).
Deoxycytidine <=> dCMP. dCMP + H2O <=> Deoxycytidine + Orthophosphate (R01664, EC 3.1.3.5). Catalysed by 5'-nucleotidase: LAB08_R43550; 5'/3'-nucleotidase: surE, LAB08_R40860.
Pyridoxal <=> Pyridoxamine. Pyridoxamine + H2O + Oxygen <=> Pyridoxal + Ammonia + Hydrogen peroxide (R01710, EC 1.4.3.5). Catalysed by pyridoxamine 5'-phosphate oxidase: pdxH.
Pyridoxal <=> Pyridoxine. Pyridoxine + Oxygen <=> Pyridoxal + Hydrogen peroxide (R01711, EC 1.4.3.5). Catalysed by pyridoxamine 5'-phosphate oxidase: pdxH.
(R)-S-Lactoylglutathione <=> (R)-Lactate. (R)-S-Lactoylglutathione + H2O <=> Glutathione + (R)-Lactate (R01736, EC 3.1.2.6). Catalysed by hydroxyacylglutathione hydrolase: gloB (LAB08_R31880), LAB08_R51040.
2-Keto-D-gluconic acid <=> D-Gluconic acid. D-Gluconic acid + NADP+ <=> 2-Keto-D-gluconic acid + NADPH + H+ (R01739, EC 1.1.1.215). Catalysed by glyoxylate/hydroxypyruvate/2-ketogluconate reductase: LAB08_R08450.
O-Acetyl-L-homoserine <=> L-Homoserine. Acetyl-CoA + L-Homoserine <=> CoA + O-Acetyl-L-homoserine (R01776, EC 2.3.1.31). Catalysed by homoserine O-acetyltransferase/O-succinyltransferase: LAB08_R57130.
Quinate <=> 3-Dehydroquinate. Quinate + NAD+ <=> 3-Dehydroquinate + NADH + H+ (R01872, EC 1.1.1.24). Catalysed by quinate/shikimate dehydrogenase (NAD+): LAB08_R53100.
Quinate <=> 3-Dehydroquinate. Quinate + PQQ <=> PQQH2 + 3-Dehydroquinate (R01873, EC 1.1.5.8). Catalysed by quinate dehydrogenase (quinone): LAB08_R55560.
O-Acetyl-L-homoserine <=> L-Homocysteine. O-Acetyl-L-homoserine + Thiosulfate + Thioredoxin + H+ <=> L-Homocysteine + Sulfite + Thioredoxin disulfide + Acetate (R02026). Catalysed by cystathionine gamma-synthase: LAB08_R29000.
Imidazole-4-acetaldehyde <=> Imidazole-4-acetate. Imidazole-4-acetaldehyde + NAD+ + H2O <=> Imidazole-4-acetate + NADH + H+ (R04065, EC 1.2.1.3). Catalysed by aldehyde dehydrogenase (NAD+): LAB08_R20710, LAB08_R23590, LAB08_R25290, LAB08_R27920, LAB08_R28060, LAB08_R36320.
N-Methylhistamine <=> Methylimidazole acetaldehyde. N-Methylhistamine + H2O + Oxygen <=> Methylimidazole acetaldehyde + Ammonia + Hydrogen peroxide (R04674, EC 1.4.3.4). Catalysed by monoamine oxidase: LAB08_R56770.
Mannitol <=> D-Mannitol 1-phosphate. D-Mannitol 1-phosphate + H2O <=> Mannitol + Orthophosphate (R02167, EC 3.1.3.22). Catalysed by mannitol-1-/sugar-/sorbitol-6-phosphatase: LAB08_R38200.
(S)-Lactaldehyde <=> Methylglyoxal. (S)-Lactaldehyde + NAD+ <=> Methylglyoxal + NADH + H+ (R10715, EC 1.1.1.6). Catalysed by glycerol dehydrogenase: LAB08_R23200, LAB08_R25000.
Nicotinamide-beta-riboside <=> Nicotinamide D-ribonucleotide. Nicotinamide D-ribonucleotide + H2O <=> Nicotinamide-beta-riboside + Orthophosphate (R02323, EC 3.1.3.5). Catalysed by 5'-nucleotidase: LAB08_R43550; 5'/3'-nucleotidase: surE, LAB08_R40860.
Nicotinamide D-ribonucleotide <=> NAD+. NAD+ + H2O <=> AMP + Nicotinamide D-ribonucleotide (R00103, EC 3.6.1.22, 3.6.1.9). Catalysed by NAD+ diphosphatase: nudC; nucleoside triphosphate diphosphatase: mazG.
Nicotinamide D-ribonucleotide <=> NAD+. ATP + Nicotinamide D-ribonucleotide <=> Diphosphate + NAD+ (R00137, EC 2.7.7.18). Catalysed by nicotinate-nucleotide adenylyltransferase: nadD.
Nicotinamide D-ribonucleotide <=> Nicotinate D-ribonucleotide. Nicotinamide D-ribonucleotide + H2O <=> Nicotinate D-ribonucleotide + Ammonia (R02322, EC 3.5.1.42). Catalysed by nicotinamide-nucleotide amidase: LAB08_R11220.
2-Dehydro-3-deoxy-L-rhamnonate <=> 2,4-Diketo-3-deoxy-L-fuconate. 2-Dehydro-3-deoxy-L-rhamnonate + NAD+ <=> 2,4-Diketo-3-deoxy-L-fuconate + NADH + H+ (R11339, EC 1.1.1.401). Catalysed by 2-dehydro-3-deoxy-L-rhamnonate dehydrogenase (NAD+): LAB08_R21780.
Deoxyuridine <=> dUMP. dUMP + H2O <=> Deoxyuridine + Orthophosphate (R02102, EC 3.1.3.5). Catalysed by 5'-nucleotidase: LAB08_R43550; 5'/3'-nucleotidase: surE, LAB08_R40860.
